Phosphatidylethanolamine Biosynthesis PE(20:3(8Z,11Z,14Z)-O(5,6)/18:0) (SMP0127406, PW129025)

Organism: Homo sapiens
Category: Metabolic

Description:
Phosphatidylethanolamines (PE) are a class of phospholipids that incorporate a phosphoric acid headgroup into a diacylglycerol backbone. They are the second most abundant phospholipid in eukaryotic cell membranes, and contrary to phosphatidylcholine, it is concentrated with phosphatidylserine in the cell membrane's inner leaflet. In Homo sapiens, there exist two phosphatidylethanolamine biosynthesis pathways. In the visualization, all enzymes that are dark green in colour are membrane-localized. The first pathway synthesizes phosphatidylethanolamine from ethanolamine via the Kennedy pathway. First, the cytosol-localized enzyme choline/ethanolamine kinase catalyzes the conversion of choline into phosphocholine. Second, choline-phosphate cytidylyltransferase, localized to the endoplasmic reticulum membrane, catalyzes the conversion of phosphocholine to CDP-choline. Last, choline/ethanolaminephosphotransferase catalyzes phosphatidylcholine biosynthesis from CDP-choline. It requires either magnesium or manganese ions as cofactors. Phosphatidylethanolamine is also synthesized from phosphatidylserine at the mitochondrial inner membrane by phosphatidylserine decarboxylase. Phosphatidylserine, itself, is synthesized using a base-exchange reaction with phosphatidylcholine. This reaction is catalyzed by phosphatidylserine synthase which is located in the endoplasmic reticulum membrane.

Reactions among these elements:
1. Ethanolamine + Adenosine triphosphate => O-Phosphoethanolamine + Adenosine diphosphate + Hydrogen Ion; enzyme: Choline/ethanolamine kinase (CHKA)
2. Cytidine triphosphate + O-Phosphoethanolamine => Pyrophosphate + CDP-ethanolamine; enzyme: Ethanolamine-phosphate cytidylyltransferase (PCYT2)

Proteins:
Choline/ethanolamine kinase (CHKB, Q9Y259); Ethanolamine-phosphate cytidylyltransferase (PCYT2, Q99447); PhosphatidylSerine SYnthase; Choline/EthanolaminePhosphoTransferase

Genes in the diagram:
CHKA, PTDSS1, PISD, CEPT1

Metabolites:
Adenosine diphosphate; Adenosine triphosphate; Carbon dioxide; CDP-ethanolamine; Choline; Cytidine monophosphate; Cytidine triphosphate; Ethanolamine; Hydrogen Ion; L-Serine; O-Phosphoethanolamine; Phosphatidylcholine; Pyrophosphate

References:
PMID 22791820, PMID 10893425, PMID 19915674, PMID 1618328, PMID 16554811, PMID 15489334, PMID 9083101, PMID 14702039